One subsystem of GCF_001423465 (apachecolab/GEM-Generation-Pipeline), a genome-scale metabolic model of an organism or community that the file does not name: 121 reactions and 12 genes.
The model file names no subsystems; reactions are grouped by the subsystem or pathway that their identifiers have in BiGG, VMH, KEGG or MetaCyc, so a group may be only a fragment of its pathway.

reaction | equation | compartment | EC | gene rule | PMID
4-aminobutyrate transport via diffusion (extracellular to periplasm) | 4-Aminobutanoate [extracellular space] <-> 4-Aminobutanoate [periplasm] | several | - | - | -
Acetoacetate transport via diffusion (extracellular to periplasm) | Acetoacetate [extracellular space] <-> Acetoacetate [periplasm] | several | - | - | -
N-Acetyl-D-glucosamine transport via diffusion (extracellular to periplasm) | N-Acetyl-D-glucosamine [extracellular space] <-> N-Acetyl-D-glucosamine [periplasm] | several | - | - | -
Cisaconitat transport via diffusion extracellular to periplasm | Cis-Aconitate [extracellular space] <-> Cis-Aconitate [periplasm] | several | - | - | -
Acetate transport via diffusion (extracellular to periplasm) | Acetate [extracellular space] <-> Acetate [periplasm] | several | - | WP_056842214.1 or WP_056843814.1 | -
Adenine transport via diffusion (extracellular to periplasm) | Adenine [extracellular space] <-> Adenine [periplasm] | several | - | - | -
AEP transport via diffusion extracellular to periplasm | 2-Aminoethylphosphonate [extracellular space] <-> 2-Aminoethylphosphonate [periplasm] | several | - | - | -
Alpha-ketoglutarate transport via diffusion (extracellular to periplasm) | 2-Oxoglutarate [extracellular space] <-> 2-Oxoglutarate [periplasm] | several | - | - | -
D-alanyl-D-alanine (DalaDala) transport via diffusion (extracellular to periplasm) | D-Alanyl-D-alanine [extracellular space] <-> D-Alanyl-D-alanine [periplasm] | several | - | WP_236707133.1 | -
Allantoin transport via diffusion (extracellular to periplasm) | Allantoin [extracellular space] <-> Allantoin [periplasm] | several | - | - | -
GlcNAc-anhMurNAc transport via diffusion (extracellular to periplasm) | N-Acetyl-D-glucosamine(anhydrous)N-Acetylmuramic acid [extracellular space] <-> N-Acetyl-D-glucosamine(anhydrous)N-Acetylmuramic acid [periplasm] | several | - | - | -
L-arginine transport via diffusion (extracellular to periplasm) | L-Arginine [extracellular space] <-> L-Arginine [periplasm] | several | - | WP_049861525.1 | -
Arsenite transport via diffusion (extracellular to periplasm) | Arsenite [extracellular space] <-> Arsenite [periplasm] | several | - | - | -
L-aspartate transport via diffusion (extracellular to periplasm) | L-Aspartate [extracellular space] <-> L-Aspartate [periplasm] | several | - | - | -
Beta-alanine transport via diffusion (extracellular to periplasm) | Beta-Alanine [extracellular space] <-> Beta-Alanine [periplasm] | several | - | - | -
Butanesulfonate transport via diffusion (extracellular to periplasm) | Butanesulfonate [extracellular space] <-> Butanesulfonate [periplasm] | several | - | WP_056842214.1 or WP_056843814.1 or WP_056844722.1 | -
Butyrate transport via diffusion (extracellular to periplasm) | Butyrate (n-C4:0) [extracellular space] <-> Butyrate (n-C4:0) [periplasm] | several | - | WP_056842214.1 or WP_056843814.1 | -
Calcium (Ca+2) transport via diffusion (extracellular to periplasm) | Calcium [extracellular space] <-> Calcium [periplasm] | several | 3.6.3.8 | WP_056842214.1 or WP_056843814.1 | -
Cadmium (Cd+2) transport via diffusion (extracellular to periplasm) | Cadmium [extracellular space] <-> Cadmium [periplasm] | several | - | WP_056842214.1 or WP_056843814.1 | -
L-Cysteinylglycine transport via diffusion (extracellular to periplasm) | Cys Gly [extracellular space] <-> Cys Gly [periplasm] | several | - | WP_236707133.1 | -
Citrate transport via diffusion (extracellular to periplasm) | Citrate [extracellular space] <-> Citrate [periplasm] | several | - | - | -
Cellobiose transport transport via diffusion extracellular to periplasm | Cellobiose [extracellular space] <-> Cellobiose [periplasm] | several | - | - | -
Chloride (Cl-1) transport via diffusion (extracellular to periplasm) | Chloride [extracellular space] <-> Chloride [periplasm] | several | - | WP_056842214.1 or WP_056843814.1 | -
Chloramphenicol transport via diffusion (extracellular to periplasm) | Chloramphenicol [extracellular space] <-> Chloramphenicol [periplasm] | several | - | - | -
CO2 transport via diffusion (extracellular to periplasm) | CO2 [extracellular space] <-> CO2 [periplasm] | several | - | WP_056842214.1 or WP_056843814.1 (can also be spontaneous) | -
Cobalt (Co+2) transport via diffusion (extracellular to periplasm) | Co2+ [extracellular space] <-> Co2+ [periplasm] | several | - | WP_056842214.1 or WP_056843814.1 | -
L-carnitine transport via diffusion (extracellular to periplasm) | L-Carnitine [extracellular space] <-> L-Carnitine [periplasm] | several | - | - | -
Copper (Cu+2) transport via diffusion (extracellular to periplasm) | Copper [extracellular space] <-> Copper [periplasm] | several | - | WP_056842214.1 or WP_056843814.1 | -
Cyanide transport via diffusion (extracellular to periplasm) | Hydrogen cyanide [extracellular space] <-> Hydrogen cyanide [periplasm] | several | - | - | -
Cyanate transport via diffusion (extracellular to periplasm) | Cyanate [extracellular space] <-> Cyanate [periplasm] | several | - | - | -
Cytidine transport via diffusion (extracellular to periplasm) | Cytidine [extracellular space] <-> Cytidine [periplasm] | several | - | - | -
Decanoate transport via diffusion (extracellular to periplasm) | Decanoate (n-C10:0) [extracellular space] <-> Decanoate (n-C10:0) [periplasm] | several | - | WP_056843121.1 | -
Deoxyguanosine transport via diffusion (extracellular to periplasm) | Deoxyguanosine [extracellular space] <-> Deoxyguanosine [periplasm] | several | - | - | -
Deoxyinosine transport via diffusion (extracellular to periplasm) | Deoxyinosine [extracellular space] <-> Deoxyinosine [periplasm] | several | - | - | -
D-lactate transport via diffusion (extracellular to periplasm) | D-Lactate [extracellular space] <-> D-Lactate [periplasm] | several | - | - | -
Ethanolamine transport via diffusion (extracellular) | Ethanolamine [extracellular space] <-> Ethanolamine [periplasm] | several | - | - | -
Ethanesulfonate transport via diffusion (extracellular to periplasm) | Ethanesulfonate [extracellular space] <-> Ethanesulfonate [periplasm] | several | - | WP_056842214.1 or WP_056843814.1 or WP_056844722.1 | -
Ethanol transport via diffusion (extracellular to periplasm) | Ethanol [extracellular space] <-> Ethanol [periplasm] | several | - | WP_056842214.1 or WP_056843814.1 | -
Iron (II) transport via diffusion (extracellular to periplasm) | Fe2+ [extracellular space] <-> Fe2+ [periplasm] | several | - | WP_049861182.1 or WP_056842214.1 or WP_056843814.1 | -
Iron (III) transport via diffusion (extracellular to periplasm) | Iron (Fe3+) [extracellular space] <-> Iron (Fe3+) [periplasm] | several | - | WP_056842214.1 or WP_056843814.1 | -
Formate transport via diffusion (extracellular to periplasm) | Formate [extracellular space] <-> Formate [periplasm] | several | - | WP_056842214.1 or WP_056843814.1 | -
D-fructose transport via diffusion (extracellular to periplasm) | D-Fructose [extracellular space] <-> D-Fructose [periplasm] | several | - | WP_049861852.1 or WP_236707094.1 | -
Fumarate transport via diffusion (extracellular to periplasm) | Fumarate [extracellular space] <-> Fumarate [periplasm] | several | - | - | -
Glycero-3-phosphocholine transport via diffusion (extracellular to periplasm) | Sn-Glycero-3-phosphocholine [extracellular space] <-> Sn-Glycero-3-phosphocholine [periplasm] | several | - | - | -
Glycero-3-phospho-1-inositol transport via diffusion (extracellular to periplasm) | Sn-Glycero-3-phospho-1-inositol [extracellular space] <-> Sn-Glycero-3-phospho-1-inositol [periplasm] | several | - | - | -
D-galactarte transport via diffusion (extracellular to periplasm) | D-Galactarate [extracellular space] <-> D-Galactarate [periplasm] | several | - | - | -
D-galacturonate transport via diffusion (extracellular to periplasm) | D-Galacturonate [extracellular space] <-> D-Galacturonate [periplasm] | several | - | WP_056842214.1 or WP_056843814.1 or WP_056845096.1 | -
D-gluconate transport via diffusion (extracellular to periplasm) | D-Gluconate [extracellular space] <-> D-Gluconate [periplasm] | several | - | WP_056845096.1 | -
D-glucarate transport via diffusion (extracellular to periplasm) | D-Glucarate [extracellular space] <-> D-Glucarate [periplasm] | several | - | - | -
D-glucuronat transport via diffusion (extracellular to periplasm) | D-Glucuronate [extracellular space] <-> D-Glucuronate [periplasm] | several | - | WP_056842214.1 or WP_056843814.1 or WP_056845096.1 | -
Glucose transport via diffusion (extracellular to periplasm) | D-Glucose [extracellular space] <-> D-Glucose [periplasm] | several | - | WP_049861852.1 or WP_236707094.1 | -
L-glutamine transport via diffusion (extracellular to periplasm) | L-Glutamine [extracellular space] <-> L-Glutamine [periplasm] | several | - | WP_236707133.1 | -
L-glutamate transport via diffusion (extracellular to periplasm) | L-Glutamate [extracellular space] <-> L-Glutamate [periplasm] | several | - | WP_236707133.1 | -
Glycerol-2-phosphate transport via diffusion (extracellular to periplasm) | Glycerol 2-phosphate [extracellular space] <-> Glycerol 2-phosphate [periplasm] | several | - | - | -
D-glycerate transport via diffusion (extracellular to periplasm) | (R)-Glycerate [extracellular space] <-> (R)-Glycerate [periplasm] | several | - | - | -
Glycolate transport via diffusion (extracellular to periplasm) | Glycolate [extracellular space] <-> Glycolate [periplasm] | several | - | - | -
Glycerol transport via diffusion (extracellular to periplasm) | Glycerol [extracellular space] <-> Glycerol [periplasm] | several | - | WP_049861852.1 or WP_056842214.1 or WP_056843814.1 or WP_236707094.1 | -
Glycine transport via diffusion (extracellular to periplasm) | Glycine [extracellular space] <-> Glycine [periplasm] | several | - | WP_236707133.1 | -
Hydrogen peroxide transport via diffusion (external) | Hydrogen peroxide [extracellular space] <-> Hydrogen peroxide [periplasm] | several | - | none (spontaneous) | -
H2O transport via diffusion (extracellular to periplasm) | H2O [extracellular space] <-> H2O [periplasm] | several | - | WP_056842214.1 or WP_056843313.1 or WP_056843814.1 or WP_156463182.1 (can also be spontaneous) | -
Hydrogen transport via diffusion (extracellular to periplasm) | Hydrogen [extracellular space] <-> Hydrogen [periplasm] | several | - | WP_056842214.1 or WP_056843814.1 | -
Mercury (Hg+2) transport via diffusion (extracellular to periplasm) | Mercury charged 2 [extracellular space] <-> Mercury charged 2 [periplasm] | several | - | - | -
L-histidine transport via diffusion (extracellular to periplasm) | L-Histidine [extracellular space] <-> L-Histidine [periplasm] | several | - | - | -
Hexanoate transport via diffusion (extracellular to periplasm) | Hexanoate (n-C6:0) [extracellular space] <-> Hexanoate (n-C6:0) [periplasm] | several | - | WP_056843121.1 | -
Hypoxanthine transport via diffusion (extracellular to periplasm) | Hypoxanthine [extracellular space] <-> Hypoxanthine [periplasm] | several | - | WP_056842214.1 or WP_056843814.1 | -
Proton transport via diffusion (extracellular to periplasm) | H+ [extracellular space] <-> H+ [periplasm] | several | - | WP_056842214.1 or WP_056843814.1 | -
Citrate transport via diffusion extracellular to periplasm | Isocitrate [extracellular space] <-> Isocitrate [periplasm] | several | - | - | -
L-isoleucine transport via diffusion (extracellular to periplasm) | L-Isoleucine [extracellular space] <-> L-Isoleucine [periplasm] | several | - | WP_056842214.1 or WP_056843814.1 | -
Indole transport via diffusion (extracellular to periplasm) | Indole [extracellular space] <-> Indole [periplasm] | several | - | - | -
Isethionate transport via diffusion (extracellular to periplasm) | Isethionic acid [extracellular space] <-> Isethionic acid [periplasm] | several | - | WP_056842214.1 or WP_056843814.1 or WP_056844722.1 | -
Potassium transport via diffusion (extracellular to periplasm) | Potassium [extracellular space] <-> Potassium [periplasm] | several | - | WP_056842214.1 or WP_056843814.1 | -
L-alanyl-L-glutamate transport via diffusion (extracellular to periplasm) | L-alanine-L-glutamate [extracellular space] <-> L-alanine-L-glutamate [periplasm] | several | - | WP_236707133.1 | -
L-leucine transport via diffusion (extracellular to periplasm) | L-Leucine [extracellular space] <-> L-Leucine [periplasm] | several | - | WP_056842214.1 or WP_056843814.1 | -
L-lysine transport via diffusion (extracellular to periplasm) | L-Lysine [extracellular space] <-> L-Lysine [periplasm] | several | - | WP_049861525.1 or WP_056842214.1 or WP_056843814.1 | -
L-lactate transport via diffusion (extracellular to periplasm) | L-Lactate [extracellular space] <-> L-Lactate [periplasm] | several | - | - | -
D-Malate transport via diffusion (extracellular to periplasm) | D-Malate [extracellular space] <-> D-Malate [periplasm] | several | - | - | -
Malate transport via diffusion (extracellular to periplasm) | L-Malate [extracellular space] <-> L-Malate [periplasm] | several | - | - | -
D-mannose transport via diffusion (extracellular to periplasm) | D-Mannose [extracellular space] <-> D-Mannose [periplasm] | several | - | - | -
Methanol transport via diffusion (extracellular to periplasm) | Methanol [extracellular space] <-> Methanol [periplasm] | several | - | WP_056842214.1 or WP_056843814.1 (can also be spontaneous) | -
Magnesium (Mg+2) transport via diffusion (extracellular to periplasm) | Magnesium [extracellular space] <-> Magnesium [periplasm] | several | - | WP_056842214.1 or WP_056843814.1 | -
Manganese (Mn+2) transport via diffusion (extracellular to periplasm) | Manganese [extracellular space] <-> Manganese [periplasm] | several | - | WP_056842214.1 or WP_056843814.1 | -
Molybdate transport via diffusion (extracellular to periplasm) | Molybdate [extracellular space] <-> Molybdate [periplasm] | several | - | WP_056842214.1 or WP_056843814.1 | -
Methanesulfonate transport via diffusion (extracellular to periplasm) | Methanesulfonate [extracellular space] <-> Methanesulfonate [periplasm] | several | - | WP_056842214.1 or WP_056843814.1 or WP_056844722.1 | -
Nicotinic acid transport via diffusion (extracellular to periplasm) | Nicotinate [extracellular space] <-> Nicotinate [periplasm] | several | - | - | -
Sodium transport via diffusion (extracellular to periplasm) | Sodium [extracellular space] <-> Sodium [periplasm] | several | - | WP_056842214.1 or WP_056843814.1 | -
Ammonia transport via diffusion (extracellular to periplasm) | Ammonium [extracellular space] <-> Ammonium [periplasm] | several | - | WP_056842214.1 or WP_056843814.1 (can also be spontaneous) | -
Nickel transport via diffusion (extracellular to periplasm) | Nickel [extracellular space] <-> Nickel [periplasm] | several | - | WP_056842214.1 or WP_056843814.1 | -
NMN transport via diffusion (extracellular to periplasm) | NMN [extracellular space] <-> NMN [periplasm] | several | - | - | -
Nitrite transport via diffusion (extracellular to periplasm) | Nitrite [extracellular space] <-> Nitrite [periplasm] | several | - | WP_056842214.1 or WP_056843814.1 | -
Nitrate transport via diffusion (extracellular to periplasm) | Nitrate [extracellular space] <-> Nitrate [periplasm] | several | - | WP_056842214.1 or WP_056843814.1 | -
Oxygen transport via diffusion (extracellular to periplasm) | O2 [extracellular space] <-> O2 [periplasm] | several | - | none (spontaneous) | -
Oxaloacetate transport via diffusion extracellular to periplasm | Oxaloacetate [extracellular space] <-> Oxaloacetate [periplasm] | several | 5.3.2.2 | - | -
Octanoate transport via diffusion (extracellular to periplasm) | Octanoate (n-C8:0) [extracellular space] <-> Octanoate (n-C8:0) [periplasm] | several | - | WP_056843121.1 | -
Phenethylacetaldehyde transport via diffusion (extracellular to periplasm) | Phenylacetaldehyde [extracellular space] <-> Phenylacetaldehyde [periplasm] | several | - | - | -
Phenethylamine transport via diffusion (extracellular to periplasm) | Phenethylamine [extracellular space] <-> Phenethylamine [periplasm] | several | - | - | -
Phosphate transport via diffusion (extracellular to periplasm) | Phosphate [extracellular space] <-> Phosphate [periplasm] | several | - | WP_056842214.1 or WP_056843814.1 | -
Propionate transport via diffusion | Propionate (n-C3:0) [extracellular space] <-> Propionate (n-C3:0) [periplasm] | several | - | WP_056842214.1 or WP_056843814.1 | -
L-Prolinylglycine transport via diffusion (extracellular to periplasm) | L-Prolinylglycine [extracellular space] <-> L-Prolinylglycine [periplasm] | several | - | WP_236707133.1 | -
L-proline transport via diffusion (extracellular to periplasm) | L-Proline [extracellular space] <-> L-Proline [periplasm] | several | - | - | -
Putrescine transport via diffusion (extracellular to periplasm) | Putrescine [extracellular space] <-> Putrescine [periplasm] | several | - | - | -
Pyruvate transport via diffusion (extracellular to periplasm) | Pyruvate [extracellular space] <-> Pyruvate [periplasm] | several | - | WP_056842214.1 or WP_056843814.1 | -
Quinate transport via diffusion (extracellular to periplasm) | Quinate [extracellular space] <-> Quinate [periplasm] | several | - | - | -
Ribose transport via diffusion (extracellular to periplasm) | D-Ribose [extracellular space] <-> D-Ribose [periplasm] | several | - | - | -
Salmochelin SX via diffusion extracellular to periplasm | Salmochelin-SX [extracellular space] <-> Salmochelin-SX [periplasm] | several | - | - | -
Selenate transport via diffusion (extracellular to periplasm) | Selenate [extracellular space] <-> Selenate [periplasm] | several | - | - | -
Shikimate transport via diffusion (extracellular to periplasm) | Shikimate [extracellular space] <-> Shikimate [periplasm] | several | - | - | -
Sulfite transport via diffusion (extracellular to periplasm) | Sulfite [extracellular space] <-> Sulfite [periplasm] | several | - | WP_056842214.1 or WP_056843814.1 | -
Sulfate transport via diffusion (extracellular to periplasm) | Sulfate [extracellular space] <-> Sulfate [periplasm] | several | - | WP_056842214.1 or WP_056843814.1 | -
Sucrose transport transport via diffusion (extracellular to periplasm) | Sucrose [extracellular space] <-> Sucrose [periplasm] | several | - | - | -
Sulfoaceate transport via diffusion (extracellular to periplasm) | Sulfoacetate [extracellular space] <-> Sulfoacetate [periplasm] | several | - | WP_056842214.1 or WP_056843814.1 or WP_056844722.1 | -
Taurine transport via diffusion (extracellular to periplasm) | Taurine [extracellular space] <-> Taurine [periplasm] | several | - | WP_056842214.1 or WP_056843814.1 or WP_056844722.1 | -
Thiocyanate transport via diffusion (extracellular to periplasm) | Thiocyanate [extracellular space] <-> Thiocyanate [periplasm] | several | - | - | -
Thymidine transport via diffusion (extracellular to periplasm) | Thymidine [extracellular space] <-> Thymidine [periplasm] | several | - | - | -
Thiamine transport via diffusion (extracellular to periplasm) | Thiamin [extracellular space] <-> Thiamin [periplasm] | several | - | - | -
Trehalose transport via diffusion (extracellular to periplasm) | Trehalose [extracellular space] <-> Trehalose [periplasm] | several | - | - | -
Thiosulfate transport via diffusion (extracellular to periplasm) | Thiosulfate [extracellular space] <-> Thiosulfate [periplasm] | several | - | WP_056842214.1 or WP_056843814.1 | -
Tetracycline transport via diffusion (extracellular to periplasm) | Tetracycline [extracellular space] <-> Tetracycline [periplasm] | several | - | - | -
Uracil transport via diffusion (extracellular to periplasm) | Uracil [extracellular space] <-> Uracil [periplasm] | several | - | - | -
L-valine transport via diffusion (extracellular to periplasm) | L-Valine [extracellular space] <-> L-Valine [periplasm] | several | - | WP_056842214.1 or WP_056843814.1 | -
Xanthosine transport via diffusion (extracellular to periplasm) | Xanthosine [extracellular space] <-> Xanthosine [periplasm] | several | - | - | -
Zinc (Zn+2) transport via diffusion (extracellular to periplasm) | Zinc [extracellular space] <-> Zinc [periplasm] | several | - | WP_056842214.1 or WP_056843814.1 | -

Subsystem: Transport, Outer Membrane Porin